Gut microbiome atlas model msp_0419: Sulfur metabolism
Organism: Bifidobacterium bifidum (metagenomic species pangenome msp_0419)
3 reactions.
The model file names no subsystems; reactions are grouped by the subsystem or pathway that their identifiers have in BiGG, VMH, KEGG or MetaCyc, so a group may be only a fragment of its pathway.

reaction | equation | compartment | EC | gene rule | PMID
rxn00360: 3'-Phospho-5'-adenylyl sulfate 3'(2')-phosphohydrolase | H2O + 3-phosphoadenylylsulfate -> Phosphate + H+ + APS | cytosol | 3.1.3.7 | - | -
rxn00383: Sulfite:oxygen oxidoreductase | H2O + O2 + Sulfite -> H2O2 + Sulfate + H+ | cytosol | 1.8.3.1 | - | -
rxn00623: hydrogen-sulfide:NADP+ oxidoreductase | 3 NADPH + 4 H+ + Sulfite -> 3 H2O + 3 NADP + H2S | cytosol | 1.8.1.2, 1.8.2.2 | - | -